Pathway: Biosynthesis of amino acids - Vagococcus teuberi
KEGG pathway vte01230
Organism: Vagococcus teuberi (Prokaryotes > Bacteria > Bacilli > Vagococcus)
Projected from a reference pathway through KEGG orthologs, so not all of it need apply to this organism.
Class: Pathway map

Valine/isoleucine biosynthesis, pyruvate => valine / 2-oxobutanoate => isoleucine (module M00019, complete in this genome)
Step 1: Pyruvate => (S)-2-Acetolactate. (S)-2-Acetolactate + CO2 <=> 2 Pyruvate (R00226, EC 2.2.1.6). Catalysed by acetolactate synthase I/II/III large subunit: BHY08_09750; acetolactate synthase I/III small subunit: BHY08_09745.
Step 2: (S)-2-Acetolactate <=> 3-Hydroxy-3-methyl-2-oxobutanoic acid (R05071, EC 1.1.1.86). Catalysed by ketol-acid reductoisomerase: BHY08_09740.
Step 3: 3-Hydroxy-3-methyl-2-oxobutanoic acid => (R)-2,3-Dihydroxy-3-methylbutanoate. (R)-2,3-Dihydroxy-3-methylbutanoate + NADP+ <=> 3-Hydroxy-3-methyl-2-oxobutanoic acid + NADPH + H+ (R04440, EC 1.1.1.86). Catalysed by ketol-acid reductoisomerase: BHY08_09740.
* Alternative to steps 2-3: (S)-2-Acetolactate => (R)-2,3-Dihydroxy-3-methylbutanoate. (R)-2,3-Dihydroxy-3-methylbutanoate + NADP+ <=> (S)-2-Acetolactate + NADPH + H+ (R04439, EC 1.1.1.86). Catalysed by ketol-acid reductoisomerase: BHY08_09740.
Step 4: (R)-2,3-Dihydroxy-3-methylbutanoate => 3-Methyl-2-oxobutanoic acid. (R)-2,3-Dihydroxy-3-methylbutanoate <=> 3-Methyl-2-oxobutanoic acid + H2O (R04441, EC 4.2.1.9). Catalysed by dihydroxy-acid dehydratase: BHY08_09755.
Step 5: 3-Methyl-2-oxobutanoic acid <=> L-Valine. L-Valine + 2-Oxoglutarate <=> 3-Methyl-2-oxobutanoic acid + L-Glutamate (R01214, EC 2.6.1.42). Catalysed by branched-chain amino acid aminotransferase: BHY08_02270.
Step 6: New starting compound: 2-Oxobutanoate => (S)-2-Aceto-2-hydroxybutanoate. Pyruvate + 2-Oxobutanoate <=> (S)-2-Aceto-2-hydroxybutanoate + CO2 (R08648, EC 2.2.1.6). Catalysed by acetolactate synthase I/II/III large subunit: BHY08_09750; acetolactate synthase I/III small subunit: BHY08_09745.
Step 7: (S)-2-Aceto-2-hydroxybutanoate <=> (R)-3-Hydroxy-3-methyl-2-oxopentanoate (R05069, EC 1.1.1.86). Catalysed by ketol-acid reductoisomerase: BHY08_09740.
Step 8: (R)-3-Hydroxy-3-methyl-2-oxopentanoate => (R)-2,3-Dihydroxy-3-methylpentanoate. (R)-2,3-Dihydroxy-3-methylpentanoate + NADP+ <=> (R)-3-Hydroxy-3-methyl-2-oxopentanoate + NADPH + H+ (R05068, EC 1.1.1.86). Catalysed by ketol-acid reductoisomerase: BHY08_09740.
Step 9: (R)-2,3-Dihydroxy-3-methylpentanoate => (S)-3-Methyl-2-oxopentanoic acid. (R)-2,3-Dihydroxy-3-methylpentanoate <=> (S)-3-Methyl-2-oxopentanoic acid + H2O (R05070, EC 4.2.1.9). Catalysed by dihydroxy-acid dehydratase: BHY08_09755.
Step 10: (S)-3-Methyl-2-oxopentanoic acid <=> L-Isoleucine. L-Isoleucine + 2-Oxoglutarate <=> (S)-3-Methyl-2-oxopentanoic acid + L-Glutamate (R02199, EC 2.6.1.42). Catalysed by branched-chain amino acid aminotransferase: BHY08_02270.

Glycolysis, core module involving three-carbon compounds (module M00002, complete in this genome)
Step 1: Glycerone phosphate <=> D-Glyceraldehyde 3-phosphate. D-Glyceraldehyde 3-phosphate <=> Glycerone phosphate (R01015, EC 5.3.1.1). Catalysed by triosephosphate isomerase (TIM): BHY08_06585.
Step 2: D-Glyceraldehyde 3-phosphate <=> 3-Phospho-D-glyceroyl phosphate. D-Glyceraldehyde 3-phosphate + Orthophosphate + NAD+ <=> 3-Phospho-D-glyceroyl phosphate + NADH + H+ (R01061, EC 1.2.1.12). Catalysed by glyceraldehyde 3-phosphate dehydrogenase (phosphorylating): BHY08_06595.
Step 3: 3-Phospho-D-glyceroyl phosphate <=> 3-Phospho-D-glycerate. ATP + 3-Phospho-D-glycerate <=> ADP + 3-Phospho-D-glyceroyl phosphate (R01512, EC 2.7.2.3). Catalysed by phosphoglycerate kinase: BHY08_06590.
Step 4: 3-Phospho-D-glycerate <=> 2-Phospho-D-glycerate. 2-Phospho-D-glycerate <=> 3-Phospho-D-glycerate (R01518, EC 5.4.2.11, 5.4.2.12). Catalysed by 2,3-bisphosphoglycerate-dependent phosphoglycerate mutase: gpmA (BHY08_10275); 2,3-bisphosphoglycerate-independent phosphoglycerate mutase: BHY08_06580.
Step 5: 2-Phospho-D-glycerate <=> Phosphoenolpyruvate. 2-Phospho-D-glycerate <=> Phosphoenolpyruvate + H2O (R00658, EC 4.2.1.11). Catalysed by enolase 1/2/3: BHY08_06575.
Step 6: Phosphoenolpyruvate => Pyruvate. ATP + Pyruvate <=> ADP + Phosphoenolpyruvate (R00200, EC 2.7.1.40). Catalysed by pyruvate kinase: BHY08_06265.

Threonine biosynthesis, aspartate => homoserine => threonine (module M00018, complete in this genome)
Step 1: L-Aspartate => 4-Phospho-L-aspartate. ATP + L-Aspartate <=> ADP + 4-Phospho-L-aspartate (R00480, EC 2.7.2.4). Catalysed by aspartate kinase: BHY08_05870, BHY08_09520.
Step 2: 4-Phospho-L-aspartate => L-Aspartate 4-semialdehyde. L-Aspartate 4-semialdehyde + Orthophosphate + NADP+ <=> 4-Phospho-L-aspartate + NADPH + H+ (R02291, EC 1.2.1.11). Catalysed by aspartate-semialdehyde dehydrogenase: BHY08_05875.
Step 3: L-Aspartate 4-semialdehyde => L-Homoserine. L-Homoserine + NAD+ <=> L-Aspartate 4-semialdehyde + NADH + H+ (R01773, EC 1.1.1.3). Catalysed by homoserine dehydrogenase: BHY08_05865. Alternatively: L-Homoserine + NADP+ <=> L-Aspartate 4-semialdehyde + NADPH + H+ (R01775, EC 1.1.1.3). Catalysed by homoserine dehydrogenase: BHY08_05865.
Step 4: L-Homoserine => O-Phospho-L-homoserine. ATP + L-Homoserine <=> ADP + O-Phospho-L-homoserine (R01771, EC 2.7.1.39). Catalysed by homoserine kinase: BHY08_05855.
Step 5: O-Phospho-L-homoserine => L-Threonine. O-Phospho-L-homoserine + H2O <=> L-Threonine + Orthophosphate (R01466, EC 4.2.3.1). Catalysed by threonine synthase: BHY08_05860.

Proline biosynthesis, glutamate => proline (module M00015, complete in this genome)
Step 1: L-Glutamate => L-Glutamyl 5-phosphate. ATP + L-Glutamate <=> ADP + L-Glutamyl 5-phosphate (R00239, EC 2.7.2.11). Catalysed by glutamate 5-kinase: BHY08_09440.
Step 2: L-Glutamyl 5-phosphate => L-Glutamate 5-semialdehyde. L-Glutamate 5-semialdehyde + Orthophosphate + NADP+ <=> L-Glutamyl 5-phosphate + NADPH + H+ (R03313, EC 1.2.1.41). Catalysed by glutamate-5-semialdehyde dehydrogenase: BHY08_09445.
Step 3: L-Glutamate 5-semialdehyde => (S)-1-Pyrroline-5-carboxylate. L-Glutamate 5-semialdehyde <=> (S)-1-Pyrroline-5-carboxylate + H2O (R03314). Non-enzymatic.
Step 4: (S)-1-Pyrroline-5-carboxylate => L-Proline. L-Proline + NADP+ <=> (S)-1-Pyrroline-5-carboxylate + NADPH + H+ (R01251, EC 1.5.1.2). Catalysed by pyrroline-5-carboxylate reductase: BHY08_05400.

Cysteine biosynthesis, serine => cysteine (module M00021, complete in this genome)
Step 1: L-Serine => O-Acetyl-L-serine. L-Serine + Acetyl-CoA <=> O-Acetyl-L-serine + CoA (R00586, EC 2.3.1.30). Catalysed by serine O-acetyltransferase: BHY08_09330.
Step 2: O-Acetyl-L-serine + Hydrogen sulfide => L-Cysteine. O-Acetyl-L-serine + Hydrogen sulfide <=> L-Cysteine + Acetate (R00897, EC 2.5.1.47). Catalysed by cysteine synthase: BHY08_09325.

Lysine biosynthesis, acetyl-DAP pathway, aspartate => lysine (module M00525, partly present)
Step 1: L-Aspartate => 4-Phospho-L-aspartate. Reaction R00480 (BHY08_05870, BHY08_09520), as in step 1 of module M00018.
Step 2: 4-Phospho-L-aspartate => L-Aspartate 4-semialdehyde. Reaction R02291 (BHY08_05875), as in step 2 of module M00018.
Step 3: L-Aspartate 4-semialdehyde => (2S,4S)-4-Hydroxy-2,3,4,5-tetrahydrodipicolinate. L-Aspartate 4-semialdehyde + Pyruvate <=> (2S,4S)-4-Hydroxy-2,3,4,5-tetrahydrodipicolinate + H2O (R10147, EC 4.3.3.7). Catalysed by 4-hydroxy-tetrahydrodipicolinate synthase: BHY08_09515.
Step 4: (2S,4S)-4-Hydroxy-2,3,4,5-tetrahydrodipicolinate => 2,3,4,5-Tetrahydrodipicolinate. 2,3,4,5-Tetrahydrodipicolinate + NAD+ + H2O <=> (2S,4S)-4-Hydroxy-2,3,4,5-tetrahydrodipicolinate + NADH + H+ (R04198, EC 1.17.1.8). Catalysed by 4-hydroxy-tetrahydrodipicolinate reductase: BHY08_09510. Alternatively: 2,3,4,5-Tetrahydrodipicolinate + NADP+ + H2O <=> (2S,4S)-4-Hydroxy-2,3,4,5-tetrahydrodipicolinate + NADPH + H+ (R04199, EC 1.17.1.8). Catalysed by 4-hydroxy-tetrahydrodipicolinate reductase: BHY08_09510.
Step 5: 2,3,4,5-Tetrahydrodipicolinate => N-Acetyl-L-2-amino-6-oxopimelate. 2,3,4,5-Tetrahydrodipicolinate + Acetyl-CoA + H2O <=> N-Acetyl-L-2-amino-6-oxopimelate + CoA (R04364, EC 2.3.1.89). Catalysed by tetrahydrodipicolinate N-acetyltransferase: BHY08_09505.
Step 6: N-Acetyl-L-2-amino-6-oxopimelate => N6-Acetyl-LL-2,6-diaminoheptanedioate. N6-Acetyl-LL-2,6-diaminoheptanedioate + 2-Oxoglutarate <=> N-Acetyl-L-2-amino-6-oxopimelate + L-Glutamate (R04467, EC 2.6.1.-). Catalysed by aminotransferase: BHY08_09485.
Step 7: N6-Acetyl-LL-2,6-diaminoheptanedioate => LL-2,6-Diaminoheptanedioate. N6-Acetyl-LL-2,6-diaminoheptanedioate + H2O <=> Acetate + LL-2,6-Diaminoheptanedioate (R02733, EC 3.5.1.47). Catalysed by N-acetyldiaminopimelate deacetylase: BHY08_06060.
Step 8: LL-2,6-Diaminoheptanedioate => meso-2,6-Diaminoheptanedioate. Reaction R02735. No gene is listed for this step.
Step 9: meso-2,6-Diaminoheptanedioate => L-Lysine. Reaction R00451. No gene is listed for this step.

Shikimate pathway, phosphoenolpyruvate + erythrose-4P => chorismate (module M00022, partly present)
Step 1: Phosphoenolpyruvate + D-Erythrose 4-phosphate => 2-Dehydro-3-deoxy-D-arabino-heptonate 7-phosphate. Phosphoenolpyruvate + D-Erythrose 4-phosphate + H2O <=> 2-Dehydro-3-deoxy-D-arabino-heptonate 7-phosphate + Orthophosphate (R01826, EC 2.5.1.54). Catalysed by 3-deoxy-7-phosphoheptulonate synthase: BHY08_05160.
Step 2: 2-Dehydro-3-deoxy-D-arabino-heptonate 7-phosphate => 3-Dehydroquinate. 2-Dehydro-3-deoxy-D-arabino-heptonate 7-phosphate <=> 3-Dehydroquinate + Orthophosphate (R03083, EC 4.2.3.4). Catalysed by 3-dehydroquinate synthase: BHY08_05165.
Step 3: 3-Dehydroquinate => 3-Dehydroshikimate. 3-Dehydroquinate <=> 3-Dehydroshikimate + H2O (R03084, EC 4.2.1.10). Catalysed by 3-dehydroquinate dehydratase I: BHY08_04785.
Step 4: 3-Dehydroshikimate => Shikimate. Reaction R02413. No gene is listed for this step.
Step 5: Shikimate => Shikimate 3-phosphate. ATP + Shikimate <=> ADP + Shikimate 3-phosphate (R02412, EC 2.7.1.71). Catalysed by shikimate kinase: BHY08_05185.
Step 6: Shikimate 3-phosphate => 5-O-(1-Carboxyvinyl)-3-phosphoshikimate. Phosphoenolpyruvate + Shikimate 3-phosphate <=> Orthophosphate + 5-O-(1-Carboxyvinyl)-3-phosphoshikimate (R03460, EC 2.5.1.19). Catalysed by 3-phosphoshikimate 1-carboxyvinyltransferase: BHY08_05180.
Step 7: 5-O-(1-Carboxyvinyl)-3-phosphoshikimate => Chorismate. Reaction R01714. No gene is listed for this step.

Pentose phosphate pathway, non-oxidative phase, fructose-6P => ribose-5P (module M00007, partly present)
Step 1: D-Fructose 6-phosphate + D-Glyceraldehyde 3-phosphate <=> D-Erythrose 4-phosphate + D-Xylulose 5-phosphate (R01067, EC 2.2.1.1). Catalysed by transketolase: BHY08_01570, BHY08_01575, BHY08_03255.
Step 2: D-Erythrose 4-phosphate + D-Fructose 6-phosphate <=> Sedoheptulose 7-phosphate + D-Glyceraldehyde 3-phosphate. Reaction R08575. No gene is listed for this step.
Step 3: Sedoheptulose 7-phosphate + D-Glyceraldehyde 3-phosphate <=> D-Ribose 5-phosphate + D-Xylulose 5-phosphate (R01641, EC 2.2.1.1). Catalysed by transketolase: BHY08_01570, BHY08_01575, BHY08_03255.
Step 4: D-Xylulose 5-phosphate <=> D-Ribulose 5-phosphate. D-Ribulose 5-phosphate <=> D-Xylulose 5-phosphate (R01529, EC 5.1.3.1). Catalysed by ribulose-phosphate 3-epimerase: BHY08_00775.
Step 5: D-Ribulose 5-phosphate <=> D-Ribose 5-phosphate. D-Ribose 5-phosphate <=> D-Ribulose 5-phosphate (R01056, EC 5.3.1.6). Catalysed by ribose 5-phosphate isomerase A: BHY08_10270.

Isoleucine biosynthesis, pyruvate => 2-oxobutanoate (module M00535, partly present)
Step 1: Pyruvate => (R)-2-Methylmalate. Reaction R07399. No gene is listed for this step.
Step 2: (R)-2-Methylmalate => 2-Methylmaleate. (R)-2-Methylmalate <=> 2-Methylmaleate + H2O (R03896, EC 4.2.1.35). Catalysed by 3-isopropylmalate/(R)-2-methylmalate dehydratase large subunit: BHY08_09720; 3-isopropylmalate/(R)-2-methylmalate dehydratase small subunit: BHY08_09715.
Step 3: 2-Methylmaleate => D-erythro-3-Methylmalate. 2-Methylmaleate + H2O <=> D-erythro-3-Methylmalate (R03898, EC 4.2.1.35). Catalysed by 3-isopropylmalate/(R)-2-methylmalate dehydratase large subunit: BHY08_09720; 3-isopropylmalate/(R)-2-methylmalate dehydratase small subunit: BHY08_09715.
Step 4: D-erythro-3-Methylmalate => 2-Oxobutanoate. 2-Oxobutanoate + CO2 + NADH + H+ <=> D-erythro-3-Methylmalate + NAD+ (R00994, EC 1.1.1.85). Catalysed by 3-isopropylmalate dehydrogenase: BHY08_09725.

Cysteine biosynthesis, methionine => cysteine (module M00609, partly present)
Step 1: L-Methionine => S-Adenosyl-L-methionine. Orthophosphate + Diphosphate + S-Adenosyl-L-methionine <=> ATP + L-Methionine + H2O (R00177, EC 2.5.1.6). Catalysed by S-adenosylmethionine synthetase: BHY08_00185.
Step 2: S-Adenosyl-L-methionine => S-Adenosyl-L-homocysteine. Reaction R10404. No gene is listed for this step.
Step 3: S-Adenosyl-L-homocysteine => S-Ribosyl-L-homocysteine. S-Adenosyl-L-homocysteine + H2O <=> S-Ribosyl-L-homocysteine + Adenine (R00194, EC 3.2.2.9). Catalysed by adenosylhomocysteine nucleosidase: BHY08_01365, BHY08_06940.
Step 4: S-Ribosyl-L-homocysteine => L-Homocysteine. S-Ribosyl-L-homocysteine <=> (S)-4,5-Dihydroxypentane-2,3-dione + L-Homocysteine (R01291, EC 4.4.1.21). Catalysed by S-ribosylhomocysteine lyase: BHY08_01960.
Step 5: L-Homocysteine => L-Cystathionine. Reaction R10305. No gene is listed for this step.
Step 6: L-Cystathionine => L-Cysteine. Reaction R01001. No gene is listed for this step.

Phenylalanine biosynthesis, chorismate => phenylpyruvate => phenylalanine (module M00024, partly present)
Step 1: Chorismate <=> Prephenate (R01715, EC 5.4.99.5). Catalysed by chorismate mutase: BHY08_00345; chorismate mutase: BHY08_05845, BHY08_05850.
Step 2: Prephenate => Phenylpyruvate. Prephenate <=> Phenylpyruvate + H2O + CO2 (R01373, EC 4.2.1.51). Catalysed by prephenate dehydratase: BHY08_05190.
Step 3: Phenylpyruvate => L-Phenylalanine. Reaction R00694. No gene is listed for this step.

Formaldehyde assimilation, ribulose monophosphate pathway (module M00345, partly present)
Step 1: D-Ribulose 5-phosphate + Formaldehyde <=> D-arabino-Hex-3-ulose 6-phosphate. Reaction R05338. No gene is listed for this step.
Step 2: D-arabino-Hex-3-ulose 6-phosphate <=> D-Fructose 6-phosphate. Reaction R05339. No gene is listed for this step.
Step 3: D-Fructose 6-phosphate <=> D-Fructose 1,6-bisphosphate. ATP + D-Fructose 6-phosphate <=> ADP + D-Fructose 1,6-bisphosphate (R00756, EC 2.7.1.11). Catalysed by 6-phosphofructokinase 1: BHY08_06270.
Step 4: D-Fructose 1,6-bisphosphate <=> D-Glyceraldehyde 3-phosphate. D-Fructose 1,6-bisphosphate <=> Glycerone phosphate + D-Glyceraldehyde 3-phosphate (R01068, EC 4.1.2.13). Catalysed by fructose-bisphosphate aldolase, class I: BHY08_07095; fructose-bisphosphate aldolase, class II: BHY08_03715.

Arginine biosynthesis, ornithine => arginine (module M00844, partly present)
Step 1: Carbamoyl phosphate + L-Ornithine => L-Citrulline. Reaction R01398. No gene is listed for this step.
Step 2: L-Citrulline + L-Aspartate => N-(L-Arginino)succinate. ATP + L-Citrulline + L-Aspartate <=> AMP + Diphosphate + N-(L-Arginino)succinate (R01954, EC 6.3.4.5). Catalysed by argininosuccinate synthase: BHY08_03935.
Step 3: N-(L-Arginino)succinate => L-Arginine + Fumarate. N-(L-Arginino)succinate <=> Fumarate + L-Arginine (R01086, EC 4.3.2.1). Catalysed by argininosuccinate lyase: BHY08_03940.

Further reactions
* N-Succinyl-LL-2,6-diaminoheptanedioate => LL-2,6-Diaminoheptanedioate. N-Succinyl-LL-2,6-diaminoheptanedioate + H2O <=> Succinate + LL-2,6-Diaminoheptanedioate (R02734, EC 3.5.1.18). Catalysed by succinyl-diaminopimelate desuccinylase: BHY08_00305.
* L-Cystathionine => L-Homocysteine. L-Cystathionine + H2O <=> L-Homocysteine + Ammonia + Pyruvate (R01286, EC 4.4.1.13). Catalysed by cysteine-S-conjugate beta-lyase: BHY08_05380; cysteine-S-conjugate beta-lyase: BHY08_03880.
* L-Threonine => 2-Oxobutanoate. L-Threonine <=> 2-Oxobutanoate + Ammonia (R00996, EC 4.3.1.19). Catalysed by threonine dehydratase: BHY08_09735.
* Prephenate => 3-(4-Hydroxyphenyl)pyruvate. Prephenate + NAD+ <=> 3-(4-Hydroxyphenyl)pyruvate + CO2 + NADH + H+ (R01728, EC 1.3.1.12). Catalysed by prephenate dehydrogenase: BHY08_05175.
* L-Arogenate => L-Phenylalanine. L-Arogenate <=> L-Phenylalanine + H2O + CO2 (R00691, EC 4.2.1.51). Catalysed by prephenate dehydratase: BHY08_05190.
* D-Ribose 5-phosphate => 5-Phospho-alpha-D-ribose 1-diphosphate. ATP + D-Ribose 5-phosphate <=> AMP + 5-Phospho-alpha-D-ribose 1-diphosphate (R01049, EC 2.7.6.1). Catalysed by ribose-phosphate pyrophosphokinase: BHY08_02075.
* L-Histidinol phosphate => L-Histidinol. L-Histidinol phosphate + H2O <=> L-Histidinol + Orthophosphate (R03013, EC 3.1.3.15). Catalysed by histidinol-phosphatase (PHP family): BHY08_08325.
* Pyruvate => Oxaloacetate. ATP + Pyruvate + HCO3- <=> ADP + Orthophosphate + Oxaloacetate (R00344, EC 6.4.1.1). Catalysed by pyruvate carboxylase: BHY08_03410.
* 3-Methyl-2-oxobutanoic acid => alpha-Isopropylmalate. alpha-Isopropylmalate + CoA <=> Acetyl-CoA + 3-Methyl-2-oxobutanoic acid + H2O (R01213, EC 2.3.3.13). Catalysed by 2-isopropylmalate synthase: BHY08_09730.
* alpha-Isopropylmalate => (2R,3S)-3-Isopropylmalate. (2R,3S)-3-Isopropylmalate <=> alpha-Isopropylmalate (R10170, EC 4.2.1.33). Catalysed by 3-isopropylmalate/(R)-2-methylmalate dehydratase large subunit: BHY08_09720; 3-isopropylmalate/(R)-2-methylmalate dehydratase small subunit: BHY08_09715.
* (2R,3S)-3-Isopropylmalate => 4-Methyl-2-oxopentanoate. (2R,3S)-3-Isopropylmalate + NAD+ <=> 4-Methyl-2-oxopentanoate + CO2 + NADH + H+ (R10052, EC 1.1.1.85). Catalysed by 3-isopropylmalate dehydrogenase: BHY08_09725.
* L-Aspartate => L-Alanine. L-Aspartate <=> L-Alanine + CO2 (R00397, EC 4.1.1.12). Catalysed by aspartate 4-decarboxylase: BHY08_01720, BHY08_05240.
* L-Aspartate => L-Asparagine. ATP + L-Aspartate + Ammonia <=> AMP + Diphosphate + L-Asparagine (R00483, EC 6.3.1.1). Catalysed by aspartate--ammonia ligase: BHY08_02195.
* L-Aspartate => L-Asparagine. ATP + L-Aspartate + L-Glutamine + H2O <=> AMP + Diphosphate + L-Asparagine + L-Glutamate (R00578, EC 6.3.5.4). Catalysed by asparagine synthase (glutamine-hydrolysing): BHY08_03295.
* L-Threonine <=> Glycine. L-Threonine <=> Glycine + Acetaldehyde (R00751, EC 4.1.2.48). Catalysed by threonine aldolase: BHY08_04095.
* Glycine <=> L-Serine. 5,10-Methylenetetrahydrofolate + Glycine + H2O <=> Tetrahydrofolate + L-Serine (R00945, EC 2.1.2.1). Catalysed by glycine hydroxymethyltransferase: glyA (BHY08_07165).
* L-Serine => Pyruvate. L-Serine <=> Pyruvate + Ammonia (R00220, EC 4.3.1.17, 4.3.1.19). Catalysed by L-serine dehydratase: BHY08_02430, BHY08_02435; threonine dehydratase: BHY08_09735.
* 2-Oxoglutarate <=> L-Glutamate. L-Alanine + 2-Oxoglutarate <=> Pyruvate + L-Glutamate (R00258, EC 2.6.1.2). Catalysed by alanine-synthesizing transaminase: BHY08_02935.
* (S)-1-Pyrroline-5-carboxylate => L-Proline. L-Proline + NAD+ <=> (S)-1-Pyrroline-5-carboxylate + NADH + H+ (R01248, EC 1.5.1.2). Catalysed by pyrroline-5-carboxylate reductase: BHY08_05400.
* O-Phospho-L-serine => L-Cysteine. O-Phospho-L-serine + Hydrogen sulfide <=> L-Cysteine + Orthophosphate (R07274, EC 2.5.1.47). Catalysed by cysteine synthase: BHY08_09325.
* L-Leucine <=> 4-Methyl-2-oxopentanoate. L-Leucine + 2-Oxoglutarate <=> 4-Methyl-2-oxopentanoate + L-Glutamate (R01090, EC 2.6.1.42). Catalysed by branched-chain amino acid aminotransferase: BHY08_02270.

Modules complete in this genome
* Valine/isoleucine biosynthesis, pyruvate => valine / 2-oxobutanoate => isoleucine (M00019)
* Cysteine biosynthesis, serine => cysteine (M00021)
* Glycolysis, core module involving three-carbon compounds (M00002)
* PRPP biosynthesis, ribose-5P => PRPP (M00005)
* Proline biosynthesis, glutamate => proline (M00015)
* Threonine biosynthesis, aspartate => homoserine => threonine (M00018)
* Isoleucine biosynthesis, threonine => 2-oxobutanoate => isoleucine (M00570)
* Leucine biosynthesis, 2-oxoisovalerate => 2-oxoisocaproate (M00432)
